GCA_001077535.2 (dienerlab/2026_strain_course): fluoroacetate and fluorothreonine biosynthesis
Organism: an organism or community that the file does not name
11 reactions and 3 genes.

1. Adenosine:phosphate alpha-D-ribosyltransferase, EC 2.4.2.1
   Phosphate + Adenosine ⇌ Adenine + Ribose 1-phosphate  (cytosol)
   Genes: CP011968_1_1171 or CP011968_1_1603

2. Deoxyadenosine:orthophosphate ribosyltransferase, EC 2.4.2.1
   Phosphate + Deoxyadenosine ⇌ Adenine + deoxyribose-1-phosphate  (cytosol)
   Genes: CP011968_1_1171 or CP011968_1_1603

3. Deoxyguanosine:orthophosphate ribosyltransferase, EC 2.4.2.2, 2.4.2.4
   Phosphate + Deoxyguanosine ⇌ Guanine + deoxyribose-1-phosphate  (cytosol)
   Genes: CP011968_1_1171 or CP011968_1_1172 or CP011968_1_1603

4. guanosine:phosphate alpha-D-ribosyltransferase, EC 2.4.2.1
   Phosphate + Guanosine ⇌ Ribose 1-phosphate + Guanine  (cytosol)
   Genes: CP011968_1_1171 or CP011968_1_1603

5. inosine:phosphate alpha-D-ribosyltransferase, EC 2.4.2.1
   Phosphate + Inosine ⇌ Ribose 1-phosphate + HYXN  (cytosol)
   Genes: CP011968_1_1171 or CP011968_1_1603

6. Deoxyinosine:orthophosphate ribosyltransferase, EC 2.4.2.2, 2.4.2.4
   Phosphate + Deoxyinosine ⇌ HYXN + deoxyribose-1-phosphate  (cytosol)
   Genes: CP011968_1_1171 or CP011968_1_1172 or CP011968_1_1603

7. deoxyuridine:orthophosphate 2-deoxy-D-ribosyltransferase, EC 2.4.2.2, 2.4.2.4
   Phosphate + Deoxyuridine ⇌ Uracil + deoxyribose-1-phosphate  (cytosol)
   Genes: CP011968_1_1171 or CP011968_1_1172 or CP011968_1_1603

8. purine-nucleoside:phosphate ribosyltransferase, EC 2.4.2.1
   Phosphate + Nebularine ⇌ Ribose 1-phosphate + Purine  (cytosol)
   Genes: CP011968_1_1171 or CP011968_1_1603

9. N-Ribosylnicotinamide:orthophosphate ribosyltransferase, EC 2.4.2.1
   Phosphate + N-Ribosylnicotinamide → H+ + Ribose 1-phosphate + Nicotinamide  (cytosol)
   Genes: CP011968_1_1171 or CP011968_1_1603

10. Nicotinate D-ribonucleoside:orthophosphate ribosyltransferase, EC 2.4.2.1
   Phosphate + Nicotinate D-ribonucleoside → H+ + Ribose 1-phosphate + Niacin  (cytosol)
   Genes: CP011968_1_1171 or CP011968_1_1603

11. Xanthosine:orthophosphate ribosyltransferase, EC 2.4.2.1
   Phosphate + Xanthosine → Ribose 1-phosphate + XAN  (cytosol)
   Genes: CP011968_1_1171 or CP011968_1_1603